Transport, ABC system in an organism or community that the file does not name
Subsystem of SRR9222324.asm1 (Gibbons-Lab/2021_microbiome_course_data), a genome-scale metabolic model of an organism or community that the file does not name. It holds 4 reactions and 3 genes.
The model file names no subsystems; reactions are grouped by the subsystem or pathway that their identifiers have in BiGG, VMH, KEGG or MetaCyc, so a group may be only a fragment of its pathway.

1. GABA transport via ABC system  periplasm
   4-Aminobutanoate [periplasm] + ATP [cytosol] + H2O [cytosol] => 4-Aminobutanoate [cytosol] + ADP [cytosol] + H+ [cytosol] + Phosphate [cytosol]
   Genes: k141_11_13

2. Phenylacetaldehyde transport via ABC system  periplasm
   ATP [cytosol] + H2O [cytosol] + Phenylacetaldehyde [periplasm] => ADP [cytosol] + H+ [cytosol] + Phenylacetaldehyde [cytosol] + Phosphate [cytosol]
   Genes: k141_14_1

3. Phenyl ethylamine transport via ABC system  periplasm
   ATP [cytosol] + H2O [cytosol] + Phenethylamine [periplasm] => ADP [cytosol] + H+ [cytosol] + Phenethylamine [cytosol] + Phosphate [cytosol]
   Genes: k141_14_1

4. Urea transport via ABC system (periplasm)
   ATP [cytosol] + H2O [cytosol] + Urea [periplasm] => ADP [cytosol] + H+ [cytosol] + Phosphate [cytosol] + Urea [cytosol]
   Genes: k141_17_16

Genes: k141_11_13, k141_14_1, k141_17_16